One subsystem of AGORA 1.03 Mesorhizobium loti MAFF303099, a genome-scale metabolic model of Mesorhizobium loti MAFF303099: 21 reactions and 33 genes.

1. (R)-3-Hydroxybutanoyl-CoA:NADP+ oxidoreductase
   (R)-3-hydroxybutanoyl-CoA(4-) + NADP+ <=> Acetoacetyl-CoA + H+ + NADPH  (cytosol)
   Genes: (g.571.peg.2959 or g.571.peg.3459) or (g.571.peg.3459 or g.571.peg.2959)

2. Formate Dehydrogenase, EC 1.2.1.2
   Formate + NAD+ => CO2 + NADH  (cytosol)
   Genes: g.571.peg.6159 or g.571.peg.5006 or g.571.peg.3218

3. Glyoxylate synthase, reversible
   CoA + H+ + (S)-malate(2-) <=> Acetyl-CoA + glyoxylate + H2O  (cytosol)
   Genes: 266835.1.peg.3585

4. (3S)-3-Carboxy-3-hydroxypropanoyl-CoA glyoxylate-lyase
   Malyl-CoA (iSO783) <=> Acetyl-CoA + glyoxylate + H+  (cytosol)
   Genes: g.571.peg.983 or g.571.peg.983

5. glyoxalate carboligase, EC 4.1.1.47
   2 glyoxylate + H+ => 2-Hydroxy-3-oxopropanoate + CO2  (cytosol)
   Genes: g.571.peg.1990

6. hydroxypyruvate isomerase, EC 5.3.1.22
   3-hydroxypyruvate <=> 2-Hydroxy-3-oxopropanoate  (cytosol)
   Genes: g.571.peg.1135 or g.571.peg.7330 or g.571.peg.5270

7. tartronate semialdehyde reductase, EC 1.1.1, 1.1.1.60
   2-Hydroxy-3-oxopropanoate + H+ + NADH <=> D-glycerate + NAD+  (cytosol)
   Genes: (g.571.peg.1267 or g.571.peg.3379) or (g.571.peg.1267 or g.571.peg.3379)

8. Glycerate Kinase, EC 2.7.1.165, 2.7.1.31
   ATP + D-glycerate => D-Glycerate 2-phosphate + ADP + H+  (cytosol)
   Genes: g.571.peg.2755

9. tartronate semialdehyde reductase, NADP
   2-Hydroxy-3-oxopropanoate + H+ + NADPH => D-glycerate + NADP+  (cytosol)
   Genes: (g.571.peg.1267 or g.571.peg.3379) or (g.571.peg.3379 or g.571.peg.1267)

10. Glyoxylate Oxidase
   glyoxylate + H2O + NAD+ => 2 H+ + NADH + oxalate(2-)  (cytosol)
   Genes: g.571.peg.2171 or g.571.peg.4574 or g.571.peg.29 or g.571.peg.600 or g.571.peg.4842 or g.571.peg.7226 or g.571.peg.2866 or g.571.peg.4801 or g.571.peg.1975 or g.571.peg.5463

11. Glycolate dehydrogenase (NAD), EC 1.1.1.26, 1.1.1.29, 1.1.1.79
   glyoxylate + H+ + NADH => glycolate + NAD+  (cytosol)
   Genes: (g.571.peg.3349 and (g.571.peg.166 or g.571.peg.3349)) or g.571.peg.3349

12. Glycolate oxidase, EC 1.1.3.15
   glycolate + O2 => glyoxylate + Hydrogen peroxide  (cytosol)
   Genes: g.571.peg.4370 and unknown gene

13. Glycolate Dehydrogenase (NADP), EC 1.1.1.79
   glyoxylate + H+ + NADPH => glycolate + NADP+  (cytosol)
   Genes: (g.571.peg.3349 or g.571.peg.166) and g.571.peg.3349

14. Glycolate oxidase
   glycolate + Ubiquinone-8 => glyoxylate + Ubiquinol-8  (cytosol)
   Genes: g.571.peg.4765 and g.571.peg.4680 and g.571.peg.4370

15. Glycolate oxidase
   glycolate + Menaquinone 8 => glyoxylate + Menaquinol 8  (cytosol)
   Genes: g.571.peg.4765 and g.571.peg.4680 and g.571.peg.4370

16. Glycolate oxidase
   2-Demethylmenaquinone 8 + glycolate => 2-Demethylmenaquinol 8 + glyoxylate  (cytosol)
   Genes: g.571.peg.4765 and g.571.peg.4680 and g.571.peg.4370

17. Ketohexokinase (D-Xylulose)
   ATP + D-xylulose => ADP + H+ + D-Xylulose 1-phosphate  (cytosol)

18. D-Fructose 1-Phosphate D-Glyceraldehyde-3-Phosphate-Lyase, EC 4.1.2.19
   D-Xylulose 1-phosphate <=> Dihydroxyacetone phosphate + glycolaldehyde  (cytosol)

19. Glycoaldehyde:CO2 ligase
   CO2 + glycolaldehyde => H+ + 3-hydroxypyruvate  (cytosol)
   Genes: g.571.peg.5147

20. lacaldehyde reductase (S-propane-1,2-diol forming), EC 1.1.1.77
   H+ + (S)-lactaldehyde + NADH <=> (S)-propane-1,2-diol + NAD+  (cytosol)

21. Phosphoglycolate Phosphatase, EC 3.1.3.18
   2-phosphonatoglycolate(3-) + H2O => glycolate + phosphate  (cytosol)
   Genes: g.571.peg.3297 or g.571.peg.5167 or g.571.peg.3948

Subsystem: Glyoxylate and dicarboxylate metabolism